One subsystem of Lactobacillus paracasei subsp. tolerans Lpl7 (Tjmoutinho/Lactobacillus), a genome-scale metabolic model of Lacticaseibacillus paracasei subsp. tolerans Lpl7: 13 reactions and 14 genes.
The model file names no subsystems; reactions are grouped by the subsystem or pathway that their identifiers have in BiGG, VMH, KEGG or MetaCyc, so a group may be only a fragment of its pathway.

1. Succinate-semialdehyde:NADP+ oxidoreductase, EC 1.2.1.16, 1.2.1.79
   H2O + NADP + 4-Oxobutanoate => NADPH + Succinate + 2 H+  (cytosol)
   Genes: 1256230_._3_._peg_._1159

2. N-Acetyl-L-aspartate amidohydrolase, EC 3.5.1.15
   H2O + N-Acetyl-L-aspartate <=> Acetate + L-Aspartate  (cytosol)
   Genes: 1256230_._3_._peg_._1992

3. L-Aspartate:2-oxoglutarate aminotransferase, EC 2.6.1.1
   2-Oxoglutarate + L-Aspartate <=> L-Glutamate + Oxaloacetate  (cytosol)
   Genes: 1256230_._3_._peg_._191 or 1256230_._3_._peg_._2510

4. L-Glutamate:ammonia ligase (ADP-forming), EC 6.3.1.2
   ATP + NH3 + L-Glutamate => ADP + Phosphate + L-Glutamine + H+  (cytosol)
   Genes: 1256230_._3_._peg_._368

5. L-Glutamate:NADP+ oxidoreductase (transaminating), EC 1.4.1.13
   NADP + 2 L-Glutamate <=> NADPH + 2-Oxoglutarate + L-Glutamine + H+  (cytosol)
   Genes: 1256230_._3_._peg_._1418 and 1256230_._3_._peg_._1419

6. L-Glutamate:NADP+ oxidoreductase (deaminating), EC 1.4.1.3, 1.4.1.4
   H2O + NADP + L-Glutamate <=> NADPH + NH3 + 2-Oxoglutarate + H+  (cytosol)
   Genes: 1256230_._3_._peg_._2469

7. L-Citrulline:L-aspartate ligase (AMP-forming), EC 6.3.4.5
   ATP + L-Aspartate + Citrulline <=> PPi + AMP + 2 H+ + L-Argininosuccinate  (cytosol)
   Genes: 1256230_._3_._peg_._1249

8. 2-(Nomega-L-arginino)succinate arginine-lyase (fumarate-forming), EC 4.3.2.1
   L-Argininosuccinate <=> L-Arginine + Fumarate  (cytosol)
   Genes: 1256230_._3_._peg_._1248

9. L-Aspartate ammonia-lyase, EC 3.5.1.38, 4.3.1.1
   L-Aspartate <=> NH3 + Fumarate  (cytosol)
   Genes: 1256230_._3_._peg_._1201

10. Succinate-semialdehyde:NAD+ oxidoreductase, EC 1.2.1.16, 1.2.1.24
   H2O + NAD + 4-Oxobutanoate => NADH + Succinate + 2 H+  (cytosol)
   Genes: 1256230_._3_._peg_._1159

11. Carbon-dioxide:ammonia ligase (ADP-forming,carbamate-phosphorylating), EC 6.3.4.16, 6.3.4.16-
   H2O + 2 ATP + CO2 + NH3 <=> 2 ADP + Phosphate + 3 H+ + Carbamoylphosphate  (cytosol)
   Genes: 1256230_._3_._peg_._1434

12. L-Alanine:NAD+ oxidoreductase (deaminating), EC 1.4.1.1
   H2O + NAD + L-Alanine <=> NADH + NH3 + Pyruvate + H+  (cytosol)
   Genes: 1256230_._3_._peg_._1298

13. L-Asparagine amidohydrolase, EC 3.5.1.1, 3.5.1.38
   H2O + L-Asparagine => NH3 + L-Aspartate  (cytosol)
   Genes: 1256230_._3_._peg_._1376

Subsystem: Alanine, aspartate and glutamate metabolism